One subsystem of The Consensus Genome-Scale Metabolic Model of Yeast (saranicolesousa/S4WC), a genome-scale metabolic model of Saccharomyces cerevisiae S288C: 8 reactions.

reaction | equation | compartment | EC | gene rule | PMID
1-phosphatidyl-1D-myo-inositol (1-16:0, 2-16:1) transport, ER membrane-nucleus | 1-phosphatidyl-1D-myo-inositol (1-16:0, 2-16:1) [endoplasmic reticulum membrane] ⇌ 1-phosphatidyl-1D-myo-inositol (1-16:0, 2-16:1) [nucleus] | several | - | - | -
1-phosphatidyl-1D-myo-inositol (1-16:1, 2-16:1) transport, ER membrane-nucleus | 1-phosphatidyl-1D-myo-inositol (1-16:1, 2-16:1) [endoplasmic reticulum membrane] ⇌ 1-phosphatidyl-1D-myo-inositol (1-16:1, 2-16:1) [nucleus] | several | - | - | -
1-phosphatidyl-1D-myo-inositol (1-18:0, 2-16:1) transport, ER membrane-nucleus | 1-phosphatidyl-1D-myo-inositol (1-18:0, 2-16:1) [endoplasmic reticulum membrane] ⇌ 1-phosphatidyl-1D-myo-inositol (1-18:0, 2-16:1) [nucleus] | several | - | - | -
1-phosphatidyl-1D-myo-inositol (1-18:1, 2-16:1) transport, ER membrane-nucleus | 1-phosphatidyl-1D-myo-inositol (1-18:1, 2-16:1) [endoplasmic reticulum membrane] ⇌ 1-phosphatidyl-1D-myo-inositol (1-18:1, 2-16:1) [nucleus] | several | - | - | -
1-phosphatidyl-1D-myo-inositol (1-16:0, 2-18:1) transport, ER membrane-nucleus | 1-phosphatidyl-1D-myo-inositol (1-16:0, 2-18:1) [endoplasmic reticulum membrane] ⇌ 1-phosphatidyl-1D-myo-inositol (1-16:0, 2-18:1) [nucleus] | several | - | - | -
1-phosphatidyl-1D-myo-inositol (1-16:1, 2-18:1) transport, ER membrane-nucleus | 1-phosphatidyl-1D-myo-inositol (1-16:1, 2-18:1) [endoplasmic reticulum membrane] ⇌ 1-phosphatidyl-1D-myo-inositol (1-16:1, 2-18:1) [nucleus] | several | - | - | -
1-phosphatidyl-1D-myo-inositol (1-18:0, 2-18:1) transport, ER membrane-nucleus | 1-phosphatidyl-1D-myo-inositol (1-18:0, 2-18:1) [endoplasmic reticulum membrane] ⇌ 1-phosphatidyl-1D-myo-inositol (1-18:0, 2-18:1) [nucleus] | several | - | - | -
1-phosphatidyl-1D-myo-inositol (1-18:1, 2-18:1) transport, ER membrane-nucleus | 1-phosphatidyl-1D-myo-inositol (1-18:1, 2-18:1) [endoplasmic reticulum membrane] ⇌ 1-phosphatidyl-1D-myo-inositol (1-18:1, 2-18:1) [nucleus] | several | - | - | -

Subsystem: Transport [erm, n]